Lactobacillus reuteri strain LTH5448 (Tjmoutinho/Lactobacillus): Amino sugar and nucleotide sugar metabolism
Organism: Limosilactobacillus reuteri
12 reactions and 13 genes.
The model file names no subsystems; reactions are grouped by the subsystem or pathway that their identifiers have in BiGG, VMH, KEGG or MetaCyc, so a group may be only a fragment of its pathway.

reaction | equation | compartment | EC | gene rule | PMID
rxn02975_c: CDP-3,6-dideoxy-D-glucose 2-epimerase | CDPparatose <-> CDPtyvelose | cytosol | 5.1.3.10 | 1598__SBML_DOT]SBML_DOT__peg_._159 or 1598__SBML_DOT]SBML_DOT__peg_._28 | -
rxn01505_c: N-Acetyl-D-glucosamine 1-phosphate 1,6-phosphomutase | N-Acetyl-D-glucosamine 6-phosphate <-> N-Acetyl-D-glucosamine1-phosphate | cytosol | 5.4.2.3 | 1598__SBML_DOT]SBML_DOT__peg_._1742 or 1598__SBML_DOT]SBML_DOT__peg_._569 | -
rxn00293_c: UTP:N-acetyl-alpha-D-glucosamine-1-phosphate uridylyltransferase | UTP + N-Acetyl-D-glucosamine1-phosphate <-> PPi + UDP-N-acetylglucosamine | cytosol | 2.7.7.23 | 1598__SBML_DOT]SBML_DOT__peg_._527 and 1598__SBML_DOT]SBML_DOT__peg_._527 | -
rxn00292_c: UDP-N-acetyl-D-glucosamine 2-epimerase | H2O + UDP-N-acetylglucosamine -> UDP + N-Acetyl-D-mannosamine | cytosol | 3.2.1.183, 5.1.3.14 | 1598__SBML_DOT]SBML_DOT__peg_._159 or 1598__SBML_DOT]SBML_DOT__peg_._28 | -
rxn00295_c: UDP-N-acetyl-D-glucosamine 4-epimerase | UDP-N-acetylglucosamine <-> UDP-N-acetyl-D-galactosamine | cytosol | 5.1.3.2, 5.1.3.7 | 1598__SBML_DOT]SBML_DOT__peg_._186 | -
rxn00297_c: UDP-N-acetyl-D-glucosamine 2-epimerase | UDP-N-acetylglucosamine <-> UDP-N-acetyl-D-mannosamine | cytosol | 5.1.3.14 | 1598__SBML_DOT]SBML_DOT__peg_._159 or 1598__SBML_DOT]SBML_DOT__peg_._28 | -
rxn00461_c: Phosphoenolpyruvate:UDP-N-acetyl-D-glucosamine 1-carboxyvinyl-transferase | UDP-N-acetylglucosamine + Phosphoenolpyruvate <-> Phosphate + UDP-N-acetylglucosamine enolpyruvate | cytosol | 2.5.1.7 | 1598__SBML_DOT]SBML_DOT__peg_._335 or 1598__SBML_DOT]SBML_DOT__peg_._515 | -
rxn02285_c: UDP-N-acetylmuramate:NADP+ oxidoreductase | NADP + UDP-MurNAc <-> NADPH + H+ + UDP-N-acetylglucosamine enolpyruvate | cytosol | 1.1.1.158, 1.3.1.98 | 1598__SBML_DOT]SBML_DOT__peg_._255 | -
rxn03638_c: Acetyl-CoA:D-glucosamine-1-phosphate N-acetyltransferase | Acetyl-CoA + D-Glucosamine1-phosphate -> CoA + H+ + N-Acetyl-D-glucosamine1-phosphate | cytosol | 2.3.1.157 | 1598__SBML_DOT]SBML_DOT__peg_._527 and 1598__SBML_DOT]SBML_DOT__peg_._527 | -
rxn01455_c: ATP:D-galacturonate 1-phosphotransferase | ATP + D-Galacturonate <-> ADP + H+ + D-Galacturonate 1-phosphate | cytosol | 2.7.1.44 | 1598__SBML_DOT]SBML_DOT__peg_._1311 | -
rxn01485_c: D-Glucosamine 1-phosphate 1,6-phosphomutase | D-Glucosamine1-phosphate <-> D-Glucosamine phosphate | cytosol | 5.4.2.10 | 1598__SBML_DOT]SBML_DOT__peg_._224 or 1598__SBML_DOT]SBML_DOT__peg_._261 | -
rxn00552_c: D-glucosamine-6-phosphate aminohydrolase (ketol isomerizing) | H2O + D-Glucosamine phosphate -> NH3 + D-fructose-6-phosphate | cytosol | 3.5.99.6 | 1598__SBML_DOT]SBML_DOT__peg_._1044 | -

Genes: 1598__SBML_DOT]SBML_DOT__peg_._159, 1598__SBML_DOT]SBML_DOT__peg_._28, 1598__SBML_DOT]SBML_DOT__peg_._186, 1598__SBML_DOT]SBML_DOT__peg_._1742, 1598__SBML_DOT]SBML_DOT__peg_._569, 1598__SBML_DOT]SBML_DOT__peg_._1044, 1598__SBML_DOT]SBML_DOT__peg_._255, 1598__SBML_DOT]SBML_DOT__peg_._335, 1598__SBML_DOT]SBML_DOT__peg_._515, 1598__SBML_DOT]SBML_DOT__peg_._527, 1598__SBML_DOT]SBML_DOT__peg_._1311, 1598__SBML_DOT]SBML_DOT__peg_._224, 1598__SBML_DOT]SBML_DOT__peg_._261